ecModel_batch (SysBioChalmers/workshops): Phosphatidylinositol signaling system (part 2 of 3)
Organism: Saccharomyces cerevisiae S288C
400 reactions and 22 genes.

reaction | equation | compartment | EC | gene rule | PMID
phosphatidylinositol 4-kinase (1-16:0, 2-16:1), cell envelope (No2) | pmet_r_2820 [cell envelope] + 0.00010028 prot_P37297 [cytoplasm] → H+ [cell envelope] + ADP [cell envelope] + 1-phosphatidyl-1D-myo-inositol 4-phosphate (1-16:0, 2-16:1) [cell envelope] | several | - | STT4 [YLR305C] | -
PI 3-P phosphatase (1-16:0, 2-16:1), cell envelope (No2) | pmet_r_3112 [cell envelope] + 2.5253e-05 prot_Q12271 [cytoplasm] → 1-phosphatidyl-1D-myo-inositol (1-16:0, 2-16:1) [cell envelope] + phosphate [cell envelope] | several | - | INP53 [YOR109W] | -
PI 3,5-P2 phosphatase (1-16:0, 2-16:1), cell envelope (No2) | 2.5253e-05 prot_Q12271 [cytoplasm] + pmet_r_3176 [cell envelope] → 1-phosphatidyl-1D-myo-inositol 3-phosphate (1-16:0, 2-16:1) [cell envelope] + phosphate [cell envelope] | several | - | INP53 [YOR109W] | -
PI 3,5-P2 phosphatase (1-16:1, 2-16:1), cell envelope (arm) | H2O + 1-phosphatidyl-1D-myo-inositol 3,5-bisphosphate (1-16:1, 2-16:1) → pmet_r_3177 | cell envelope | - | INP52 [YNL106C] or INP53 [YOR109W] | -
PI 3,5-P2 phosphatase (1-16:1, 2-16:1), cell envelope (No1) | 2.5253e-05 prot_P50942 [cytoplasm] + pmet_r_3177 [cell envelope] → phosphate [cell envelope] + 1-phosphatidyl-1D-myo-inositol 3-phosphate (1-16:1, 2-16:1) [cell envelope] | several | - | INP52 [YNL106C] | -
PI 3-P phosphatase (1-16:1, 2-16:1), cell envelope (arm) | H2O + 1-phosphatidyl-1D-myo-inositol 3-phosphate (1-16:1, 2-16:1) → pmet_r_3113 | cell envelope | - | INP52 [YNL106C] or INP53 [YOR109W] | -
PI 3-P phosphatase (1-16:1, 2-16:1), cell envelope (No1) | 2.5253e-05 prot_P50942 [cytoplasm] + pmet_r_3113 [cell envelope] → 1-phosphatidyl-1D-myo-inositol (1-16:1, 2-16:1) [cell envelope] + phosphate [cell envelope] | several | - | INP52 [YNL106C] | -
phosphatidylinositol 4-kinase (1-16:1, 2-16:1), cell envelope (arm) | ATP + 1-phosphatidyl-1D-myo-inositol (1-16:1, 2-16:1) → pmet_r_2821 | cell envelope | - | LSB6 [YJL100W] or STT4 [YLR305C] | -
phosphatidylinositol 4-kinase (1-16:1, 2-16:1), cell envelope (No1) | 0.00010028 prot_P42951 [cytoplasm] + pmet_r_2821 [cell envelope] → H+ [cell envelope] + ADP [cell envelope] + 1-phosphatidyl-1D-myo-inositol 4-phosphate (1-16:1, 2-16:1) [cell envelope] | several | - | LSB6 [YJL100W] | -
PI 4-P 5-kinase (1-16:1, 2-16:1), cell envelope (No1) | ATP [cell envelope] + 1-phosphatidyl-1D-myo-inositol 4-phosphate (1-16:1, 2-16:1) [cell envelope] + 0.00015525 prot_P38994 [cytoplasm] → H+ [cell envelope] + ADP [cell envelope] + 1-phosphatidyl-1D-myo-inositol 4,5-bisphosphate (1-16:1, 2-16:1) [cell envelope] | several | - | MSS4 [YDR208W] | -
PI 4,5-P2 phosphatase (1-16:1, 2-16:1), cell envelope (arm) | 1-phosphatidyl-1D-myo-inositol 4,5-bisphosphate (1-16:1, 2-16:1) + H2O → pmet_r_3193 | cell envelope | - | INP51 [YIL002C] or INP52 [YNL106C] or INP53 [YOR109W] | -
PI 4,5-P2 phosphatase (1-16:1, 2-16:1), cell envelope (No1) | 2.5253e-05 prot_P40559 [cytoplasm] + pmet_r_3193 [cell envelope] → 1-phosphatidyl-1D-myo-inositol 4-phosphate (1-16:1, 2-16:1) [cell envelope] + phosphate [cell envelope] | several | - | INP51 [YIL002C] | -
PI 4-P phosphatase (1-16:1, 2-16:1), cell envelope (arm) | 1-phosphatidyl-1D-myo-inositol 4-phosphate (1-16:1, 2-16:1) + H2O → pmet_r_3145 | cell envelope | - | INP52 [YNL106C] or INP53 [YOR109W] | -
PI 4-P phosphatase (1-16:1, 2-16:1), cell envelope (No1) | 2.5253e-05 prot_P50942 [cytoplasm] + pmet_r_3145 [cell envelope] → 1-phosphatidyl-1D-myo-inositol (1-16:1, 2-16:1) [cell envelope] + phosphate [cell envelope] | several | - | INP52 [YNL106C] | -
PI 4-P phosphatase (1-16:1, 2-16:1), cell envelope (No2) | 2.5253e-05 prot_Q12271 [cytoplasm] + pmet_r_3145 [cell envelope] → 1-phosphatidyl-1D-myo-inositol (1-16:1, 2-16:1) [cell envelope] + phosphate [cell envelope] | several | - | INP53 [YOR109W] | -
PI 4,5-P2 phosphatase (1-16:1, 2-16:1), cell envelope (No2) | 2.5253e-05 prot_P50942 [cytoplasm] + pmet_r_3193 [cell envelope] → 1-phosphatidyl-1D-myo-inositol 4-phosphate (1-16:1, 2-16:1) [cell envelope] + phosphate [cell envelope] | several | - | INP52 [YNL106C] | -
PI 4,5-P2 phosphatase (1-16:1, 2-16:1), cell envelope (No3) | 2.5253e-05 prot_Q12271 [cytoplasm] + pmet_r_3193 [cell envelope] → 1-phosphatidyl-1D-myo-inositol 4-phosphate (1-16:1, 2-16:1) [cell envelope] + phosphate [cell envelope] | several | - | INP53 [YOR109W] | -
phosphatidylinositol 4-kinase (1-16:1, 2-16:1), cell envelope (No2) | 0.00010028 prot_P37297 [cytoplasm] + pmet_r_2821 [cell envelope] → H+ [cell envelope] + ADP [cell envelope] + 1-phosphatidyl-1D-myo-inositol 4-phosphate (1-16:1, 2-16:1) [cell envelope] | several | - | STT4 [YLR305C] | -
PI 3-P phosphatase (1-16:1, 2-16:1), cell envelope (No2) | 2.5253e-05 prot_Q12271 [cytoplasm] + pmet_r_3113 [cell envelope] → 1-phosphatidyl-1D-myo-inositol (1-16:1, 2-16:1) [cell envelope] + phosphate [cell envelope] | several | - | INP53 [YOR109W] | -
PI 3,5-P2 phosphatase (1-16:1, 2-16:1), cell envelope (No2) | 2.5253e-05 prot_Q12271 [cytoplasm] + pmet_r_3177 [cell envelope] → phosphate [cell envelope] + 1-phosphatidyl-1D-myo-inositol 3-phosphate (1-16:1, 2-16:1) [cell envelope] | several | - | INP53 [YOR109W] | -
PI 3,5-P2 phosphatase (1-18:0, 2-16:1), cell envelope (arm) | H2O + 1-phosphatidyl-1D-myo-inositol 3,5-bisphosphate (1-18:0, 2-16:1) → pmet_r_3178 | cell envelope | - | INP52 [YNL106C] or INP53 [YOR109W] | -
PI 3,5-P2 phosphatase (1-18:0, 2-16:1), cell envelope (No1) | 2.5253e-05 prot_P50942 [cytoplasm] + pmet_r_3178 [cell envelope] → phosphate [cell envelope] + 1-phosphatidyl-1D-myo-inositol 3-phosphate (1-18:0, 2-16:1) [cell envelope] | several | - | INP52 [YNL106C] | -
PI 3-P phosphatase (1-18:0, 2-16:1), cell envelope (arm) | H2O + 1-phosphatidyl-1D-myo-inositol 3-phosphate (1-18:0, 2-16:1) → pmet_r_3114 | cell envelope | - | INP52 [YNL106C] or INP53 [YOR109W] | -
PI 3-P phosphatase (1-18:0, 2-16:1), cell envelope (No1) | 2.5253e-05 prot_P50942 [cytoplasm] + pmet_r_3114 [cell envelope] → 1-phosphatidyl-1D-myo-inositol (1-18:0, 2-16:1) [cell envelope] + phosphate [cell envelope] | several | - | INP52 [YNL106C] | -
phosphatidylinositol 4-kinase (1-18:0, 2-16:1), cell envelope (arm) | ATP + 1-phosphatidyl-1D-myo-inositol (1-18:0, 2-16:1) → pmet_r_2822 | cell envelope | - | LSB6 [YJL100W] or STT4 [YLR305C] | -
phosphatidylinositol 4-kinase (1-18:0, 2-16:1), cell envelope (No1) | 0.00010028 prot_P42951 [cytoplasm] + pmet_r_2822 [cell envelope] → H+ [cell envelope] + ADP [cell envelope] + 1-phosphatidyl-1D-myo-inositol 4-phosphate (1-18:0, 2-16:1) [cell envelope] | several | - | LSB6 [YJL100W] | -
PI 4-P 5-kinase (1-18:0, 2-16:1), cell envelope (No1) | ATP [cell envelope] + 1-phosphatidyl-1D-myo-inositol 4-phosphate (1-18:0, 2-16:1) [cell envelope] + 0.00015525 prot_P38994 [cytoplasm] → H+ [cell envelope] + ADP [cell envelope] + 1-phosphatidyl-1D-myo-inositol 4,5-bisphosphate (1-18:0, 2-16:1) [cell envelope] | several | - | MSS4 [YDR208W] | -
PI 4,5-P2 phosphatase (1-18:0, 2-16:1), cell envelope (arm) | 1-phosphatidyl-1D-myo-inositol 4,5-bisphosphate (1-18:0, 2-16:1) + H2O → pmet_r_3194 | cell envelope | - | INP51 [YIL002C] or INP52 [YNL106C] or INP53 [YOR109W] | -
PI 4,5-P2 phosphatase (1-18:0, 2-16:1), cell envelope (No1) | 2.5253e-05 prot_P40559 [cytoplasm] + pmet_r_3194 [cell envelope] → 1-phosphatidyl-1D-myo-inositol 4-phosphate (1-18:0, 2-16:1) [cell envelope] + phosphate [cell envelope] | several | - | INP51 [YIL002C] | -
PI 4-P phosphatase (1-18:0, 2-16:1), cell envelope (arm) | 1-phosphatidyl-1D-myo-inositol 4-phosphate (1-18:0, 2-16:1) + H2O → pmet_r_3146 | cell envelope | - | INP52 [YNL106C] or INP53 [YOR109W] | -
PI 4-P phosphatase (1-18:0, 2-16:1), cell envelope (No1) | 2.5253e-05 prot_P50942 [cytoplasm] + pmet_r_3146 [cell envelope] → 1-phosphatidyl-1D-myo-inositol (1-18:0, 2-16:1) [cell envelope] + phosphate [cell envelope] | several | - | INP52 [YNL106C] | -
PI 4-P phosphatase (1-18:0, 2-16:1), cell envelope (No2) | 2.5253e-05 prot_Q12271 [cytoplasm] + pmet_r_3146 [cell envelope] → 1-phosphatidyl-1D-myo-inositol (1-18:0, 2-16:1) [cell envelope] + phosphate [cell envelope] | several | - | INP53 [YOR109W] | -
PI 4,5-P2 phosphatase (1-18:0, 2-16:1), cell envelope (No2) | 2.5253e-05 prot_P50942 [cytoplasm] + pmet_r_3194 [cell envelope] → 1-phosphatidyl-1D-myo-inositol 4-phosphate (1-18:0, 2-16:1) [cell envelope] + phosphate [cell envelope] | several | - | INP52 [YNL106C] | -
PI 4,5-P2 phosphatase (1-18:0, 2-16:1), cell envelope (No3) | 2.5253e-05 prot_Q12271 [cytoplasm] + pmet_r_3194 [cell envelope] → 1-phosphatidyl-1D-myo-inositol 4-phosphate (1-18:0, 2-16:1) [cell envelope] + phosphate [cell envelope] | several | - | INP53 [YOR109W] | -
phosphatidylinositol 4-kinase (1-18:0, 2-16:1), cell envelope (No2) | 0.00010028 prot_P37297 [cytoplasm] + pmet_r_2822 [cell envelope] → H+ [cell envelope] + ADP [cell envelope] + 1-phosphatidyl-1D-myo-inositol 4-phosphate (1-18:0, 2-16:1) [cell envelope] | several | - | STT4 [YLR305C] | -
PI 3-P phosphatase (1-18:0, 2-16:1), cell envelope (No2) | 2.5253e-05 prot_Q12271 [cytoplasm] + pmet_r_3114 [cell envelope] → 1-phosphatidyl-1D-myo-inositol (1-18:0, 2-16:1) [cell envelope] + phosphate [cell envelope] | several | - | INP53 [YOR109W] | -
PI 3,5-P2 phosphatase (1-18:0, 2-16:1), cell envelope (No2) | 2.5253e-05 prot_Q12271 [cytoplasm] + pmet_r_3178 [cell envelope] → phosphate [cell envelope] + 1-phosphatidyl-1D-myo-inositol 3-phosphate (1-18:0, 2-16:1) [cell envelope] | several | - | INP53 [YOR109W] | -
PI 3,5-P2 phosphatase (1-18:1, 2-16:1), cell envelope (arm) | H2O + 1-phosphatidyl-1D-myo-inositol 3,5-bisphosphate (1-18:1, 2-16:1) → pmet_r_3179 | cell envelope | - | INP52 [YNL106C] or INP53 [YOR109W] | -
PI 3,5-P2 phosphatase (1-18:1, 2-16:1), cell envelope (No1) | 2.5253e-05 prot_P50942 [cytoplasm] + pmet_r_3179 [cell envelope] → phosphate [cell envelope] + 1-phosphatidyl-1D-myo-inositol 3-phosphate (1-18:1, 2-16:1) [cell envelope] | several | - | INP52 [YNL106C] | -
PI 3-P phosphatase (1-18:1, 2-16:1), cell envelope (arm) | H2O + 1-phosphatidyl-1D-myo-inositol 3-phosphate (1-18:1, 2-16:1) → pmet_r_3115 | cell envelope | - | INP52 [YNL106C] or INP53 [YOR109W] | -
PI 3-P phosphatase (1-18:1, 2-16:1), cell envelope (No1) | 2.5253e-05 prot_P50942 [cytoplasm] + pmet_r_3115 [cell envelope] → 1-phosphatidyl-1D-myo-inositol (1-18:1, 2-16:1) [cell envelope] + phosphate [cell envelope] | several | - | INP52 [YNL106C] | -
phosphatidylinositol 4-kinase (1-18:1, 2-16:1), cell envelope (arm) | ATP + 1-phosphatidyl-1D-myo-inositol (1-18:1, 2-16:1) → pmet_r_2823 | cell envelope | - | LSB6 [YJL100W] or STT4 [YLR305C] | -
phosphatidylinositol 4-kinase (1-18:1, 2-16:1), cell envelope (No1) | 0.00010028 prot_P42951 [cytoplasm] + pmet_r_2823 [cell envelope] → H+ [cell envelope] + ADP [cell envelope] + 1-phosphatidyl-1D-myo-inositol 4-phosphate (1-18:1, 2-16:1) [cell envelope] | several | - | LSB6 [YJL100W] | -
PI 4-P 5-kinase (1-18:1, 2-16:1), cell envelope (No1) | ATP [cell envelope] + 1-phosphatidyl-1D-myo-inositol 4-phosphate (1-18:1, 2-16:1) [cell envelope] + 0.00015525 prot_P38994 [cytoplasm] → H+ [cell envelope] + ADP [cell envelope] + 1-phosphatidyl-1D-myo-inositol 4,5-bisphosphate (1-18:1, 2-16:1) [cell envelope] | several | - | MSS4 [YDR208W] | -
PI 4,5-P2 phosphatase (1-18:1, 2-16:1), cell envelope (arm) | 1-phosphatidyl-1D-myo-inositol 4,5-bisphosphate (1-18:1, 2-16:1) + H2O → pmet_r_3195 | cell envelope | - | INP51 [YIL002C] or INP52 [YNL106C] or INP53 [YOR109W] | -
PI 4,5-P2 phosphatase (1-18:1, 2-16:1), cell envelope (No1) | 2.5253e-05 prot_P40559 [cytoplasm] + pmet_r_3195 [cell envelope] → 1-phosphatidyl-1D-myo-inositol 4-phosphate (1-18:1, 2-16:1) [cell envelope] + phosphate [cell envelope] | several | - | INP51 [YIL002C] | -
PI 4-P phosphatase (1-18:1, 2-16:1), cell envelope (arm) | 1-phosphatidyl-1D-myo-inositol 4-phosphate (1-18:1, 2-16:1) + H2O → pmet_r_3147 | cell envelope | - | INP52 [YNL106C] or INP53 [YOR109W] | -
PI 4-P phosphatase (1-18:1, 2-16:1), cell envelope (No1) | 2.5253e-05 prot_P50942 [cytoplasm] + pmet_r_3147 [cell envelope] → 1-phosphatidyl-1D-myo-inositol (1-18:1, 2-16:1) [cell envelope] + phosphate [cell envelope] | several | - | INP52 [YNL106C] | -
PI 4-P phosphatase (1-18:1, 2-16:1), cell envelope (No2) | 2.5253e-05 prot_Q12271 [cytoplasm] + pmet_r_3147 [cell envelope] → 1-phosphatidyl-1D-myo-inositol (1-18:1, 2-16:1) [cell envelope] + phosphate [cell envelope] | several | - | INP53 [YOR109W] | -
PI 4,5-P2 phosphatase (1-18:1, 2-16:1), cell envelope (No2) | 2.5253e-05 prot_P50942 [cytoplasm] + pmet_r_3195 [cell envelope] → 1-phosphatidyl-1D-myo-inositol 4-phosphate (1-18:1, 2-16:1) [cell envelope] + phosphate [cell envelope] | several | - | INP52 [YNL106C] | -
PI 4,5-P2 phosphatase (1-18:1, 2-16:1), cell envelope (No3) | 2.5253e-05 prot_Q12271 [cytoplasm] + pmet_r_3195 [cell envelope] → 1-phosphatidyl-1D-myo-inositol 4-phosphate (1-18:1, 2-16:1) [cell envelope] + phosphate [cell envelope] | several | - | INP53 [YOR109W] | -
phosphatidylinositol 4-kinase (1-18:1, 2-16:1), cell envelope (No2) | 0.00010028 prot_P37297 [cytoplasm] + pmet_r_2823 [cell envelope] → H+ [cell envelope] + ADP [cell envelope] + 1-phosphatidyl-1D-myo-inositol 4-phosphate (1-18:1, 2-16:1) [cell envelope] | several | - | STT4 [YLR305C] | -
PI 3-P phosphatase (1-18:1, 2-16:1), cell envelope (No2) | 2.5253e-05 prot_Q12271 [cytoplasm] + pmet_r_3115 [cell envelope] → 1-phosphatidyl-1D-myo-inositol (1-18:1, 2-16:1) [cell envelope] + phosphate [cell envelope] | several | - | INP53 [YOR109W] | -
PI 3,5-P2 phosphatase (1-18:1, 2-16:1), cell envelope (No2) | 2.5253e-05 prot_Q12271 [cytoplasm] + pmet_r_3179 [cell envelope] → phosphate [cell envelope] + 1-phosphatidyl-1D-myo-inositol 3-phosphate (1-18:1, 2-16:1) [cell envelope] | several | - | INP53 [YOR109W] | -
PI 3,5-P2 phosphatase (1-16:0, 2-18:1), cell envelope (arm) | H2O + 1-phosphatidyl-1D-myo-inositol 3,5-bisphosphate (1-16:0, 2-18:1) → pmet_r_3180 | cell envelope | - | INP52 [YNL106C] or INP53 [YOR109W] | -
PI 3,5-P2 phosphatase (1-16:0, 2-18:1), cell envelope (No1) | 2.5253e-05 prot_P50942 [cytoplasm] + pmet_r_3180 [cell envelope] → phosphate [cell envelope] + 1-phosphatidyl-1D-myo-inositol 3-phosphate (1-16:0, 2-18:1) [cell envelope] | several | - | INP52 [YNL106C] | -
PI 3-P phosphatase (1-16:0, 2-18:1), cell envelope (arm) | H2O + 1-phosphatidyl-1D-myo-inositol 3-phosphate (1-16:0, 2-18:1) → pmet_r_3116 | cell envelope | - | INP52 [YNL106C] or INP53 [YOR109W] | -
PI 3-P phosphatase (1-16:0, 2-18:1), cell envelope (No1) | 2.5253e-05 prot_P50942 [cytoplasm] + pmet_r_3116 [cell envelope] → 1-phosphatidyl-1D-myo-inositol (1-16:0, 2-18:1) [cell envelope] + phosphate [cell envelope] | several | - | INP52 [YNL106C] | -
phosphatidylinositol 4-kinase (1-16:0, 2-18:1), cell envelope (arm) | ATP + 1-phosphatidyl-1D-myo-inositol (1-16:0, 2-18:1) → pmet_r_2824 | cell envelope | - | LSB6 [YJL100W] or STT4 [YLR305C] | -
phosphatidylinositol 4-kinase (1-16:0, 2-18:1), cell envelope (No1) | 0.00010028 prot_P42951 [cytoplasm] + pmet_r_2824 [cell envelope] → H+ [cell envelope] + ADP [cell envelope] + 1-phosphatidyl-1D-myo-inositol 4-phosphate (1-16:0, 2-18:1) [cell envelope] | several | - | LSB6 [YJL100W] | -
PI 4-P 5-kinase (1-16:0, 2-18:1), cell envelope (No1) | ATP [cell envelope] + 1-phosphatidyl-1D-myo-inositol 4-phosphate (1-16:0, 2-18:1) [cell envelope] + 0.00015525 prot_P38994 [cytoplasm] → H+ [cell envelope] + ADP [cell envelope] + 1-phosphatidyl-1D-myo-inositol 4,5-bisphosphate (1-16:0, 2-18:1) [cell envelope] | several | - | MSS4 [YDR208W] | -
PI 4,5-P2 phosphatase (1-16:0, 2-18:1), cell envelope (arm) | 1-phosphatidyl-1D-myo-inositol 4,5-bisphosphate (1-16:0, 2-18:1) + H2O → pmet_r_3196 | cell envelope | - | INP51 [YIL002C] or INP52 [YNL106C] or INP53 [YOR109W] | -
PI 4,5-P2 phosphatase (1-16:0, 2-18:1), cell envelope (No1) | 2.5253e-05 prot_P40559 [cytoplasm] + pmet_r_3196 [cell envelope] → 1-phosphatidyl-1D-myo-inositol 4-phosphate (1-16:0, 2-18:1) [cell envelope] + phosphate [cell envelope] | several | - | INP51 [YIL002C] | -
PI 4-P phosphatase (1-16:0, 2-18:1), cell envelope (arm) | 1-phosphatidyl-1D-myo-inositol 4-phosphate (1-16:0, 2-18:1) + H2O → pmet_r_3148 | cell envelope | - | INP52 [YNL106C] or INP53 [YOR109W] | -
PI 4-P phosphatase (1-16:0, 2-18:1), cell envelope (No1) | 2.5253e-05 prot_P50942 [cytoplasm] + pmet_r_3148 [cell envelope] → 1-phosphatidyl-1D-myo-inositol (1-16:0, 2-18:1) [cell envelope] + phosphate [cell envelope] | several | - | INP52 [YNL106C] | -
PI 4-P phosphatase (1-16:0, 2-18:1), cell envelope (No2) | 2.5253e-05 prot_Q12271 [cytoplasm] + pmet_r_3148 [cell envelope] → 1-phosphatidyl-1D-myo-inositol (1-16:0, 2-18:1) [cell envelope] + phosphate [cell envelope] | several | - | INP53 [YOR109W] | -
PI 4,5-P2 phosphatase (1-16:0, 2-18:1), cell envelope (No2) | 2.5253e-05 prot_P50942 [cytoplasm] + pmet_r_3196 [cell envelope] → 1-phosphatidyl-1D-myo-inositol 4-phosphate (1-16:0, 2-18:1) [cell envelope] + phosphate [cell envelope] | several | - | INP52 [YNL106C] | -
PI 4,5-P2 phosphatase (1-16:0, 2-18:1), cell envelope (No3) | 2.5253e-05 prot_Q12271 [cytoplasm] + pmet_r_3196 [cell envelope] → 1-phosphatidyl-1D-myo-inositol 4-phosphate (1-16:0, 2-18:1) [cell envelope] + phosphate [cell envelope] | several | - | INP53 [YOR109W] | -
phosphatidylinositol 4-kinase (1-16:0, 2-18:1), cell envelope (No2) | 0.00010028 prot_P37297 [cytoplasm] + pmet_r_2824 [cell envelope] → H+ [cell envelope] + ADP [cell envelope] + 1-phosphatidyl-1D-myo-inositol 4-phosphate (1-16:0, 2-18:1) [cell envelope] | several | - | STT4 [YLR305C] | -
PI 3-P phosphatase (1-16:0, 2-18:1), cell envelope (No2) | 2.5253e-05 prot_Q12271 [cytoplasm] + pmet_r_3116 [cell envelope] → 1-phosphatidyl-1D-myo-inositol (1-16:0, 2-18:1) [cell envelope] + phosphate [cell envelope] | several | - | INP53 [YOR109W] | -
PI 3,5-P2 phosphatase (1-16:0, 2-18:1), cell envelope (No2) | 2.5253e-05 prot_Q12271 [cytoplasm] + pmet_r_3180 [cell envelope] → phosphate [cell envelope] + 1-phosphatidyl-1D-myo-inositol 3-phosphate (1-16:0, 2-18:1) [cell envelope] | several | - | INP53 [YOR109W] | -
PI 3,5-P2 phosphatase (1-16:1, 2-18:1), cell envelope (arm) | H2O + 1-phosphatidyl-1D-myo-inositol 3,5-bisphosphate (1-16:1, 2-18:1) → pmet_r_3181 | cell envelope | - | INP52 [YNL106C] or INP53 [YOR109W] | -
PI 3,5-P2 phosphatase (1-16:1, 2-18:1), cell envelope (No1) | 2.5253e-05 prot_P50942 [cytoplasm] + pmet_r_3181 [cell envelope] → phosphate [cell envelope] + 1-phosphatidyl-1D-myo-inositol 3-phosphate (1-16:1, 2-18:1) [cell envelope] | several | - | INP52 [YNL106C] | -
PI 3-P phosphatase (1-16:1, 2-18:1), cell envelope (arm) | H2O + 1-phosphatidyl-1D-myo-inositol 3-phosphate (1-16:1, 2-18:1) → pmet_r_3117 | cell envelope | - | INP52 [YNL106C] or INP53 [YOR109W] | -
PI 3-P phosphatase (1-16:1, 2-18:1), cell envelope (No1) | 2.5253e-05 prot_P50942 [cytoplasm] + pmet_r_3117 [cell envelope] → 1-phosphatidyl-1D-myo-inositol (1-16:1, 2-18:1) [cell envelope] + phosphate [cell envelope] | several | - | INP52 [YNL106C] | -
phosphatidylinositol 4-kinase (1-16:1, 2-18:1), cell envelope (arm) | ATP + 1-phosphatidyl-1D-myo-inositol (1-16:1, 2-18:1) → pmet_r_2825 | cell envelope | - | LSB6 [YJL100W] or STT4 [YLR305C] | -
phosphatidylinositol 4-kinase (1-16:1, 2-18:1), cell envelope (No1) | 0.00010028 prot_P42951 [cytoplasm] + pmet_r_2825 [cell envelope] → H+ [cell envelope] + ADP [cell envelope] + 1-phosphatidyl-1D-myo-inositol 4-phosphate (1-16:1, 2-18:1) [cell envelope] | several | - | LSB6 [YJL100W] | -
PI 4-P 5-kinase (1-16:1, 2-18:1), cell envelope (No1) | ATP [cell envelope] + 1-phosphatidyl-1D-myo-inositol 4-phosphate (1-16:1, 2-18:1) [cell envelope] + 0.00015525 prot_P38994 [cytoplasm] → H+ [cell envelope] + ADP [cell envelope] + 1-phosphatidyl-1D-myo-inositol 4,5-bisphosphate (1-16:1, 2-18:1) [cell envelope] | several | - | MSS4 [YDR208W] | -
PI 4,5-P2 phosphatase (1-16:1, 2-18:1), cell envelope (arm) | 1-phosphatidyl-1D-myo-inositol 4,5-bisphosphate (1-16:1, 2-18:1) + H2O → pmet_r_3197 | cell envelope | - | INP51 [YIL002C] or INP52 [YNL106C] or INP53 [YOR109W] | -
PI 4,5-P2 phosphatase (1-16:1, 2-18:1), cell envelope (No1) | 2.5253e-05 prot_P40559 [cytoplasm] + pmet_r_3197 [cell envelope] → 1-phosphatidyl-1D-myo-inositol 4-phosphate (1-16:1, 2-18:1) [cell envelope] + phosphate [cell envelope] | several | - | INP51 [YIL002C] | -
PI 4-P phosphatase (1-16:1, 2-18:1), cell envelope (arm) | 1-phosphatidyl-1D-myo-inositol 4-phosphate (1-16:1, 2-18:1) + H2O → pmet_r_3149 | cell envelope | - | INP52 [YNL106C] or INP53 [YOR109W] | -
PI 4-P phosphatase (1-16:1, 2-18:1), cell envelope (No1) | 2.5253e-05 prot_P50942 [cytoplasm] + pmet_r_3149 [cell envelope] → 1-phosphatidyl-1D-myo-inositol (1-16:1, 2-18:1) [cell envelope] + phosphate [cell envelope] | several | - | INP52 [YNL106C] | -
PI 4-P phosphatase (1-16:1, 2-18:1), cell envelope (No2) | 2.5253e-05 prot_Q12271 [cytoplasm] + pmet_r_3149 [cell envelope] → 1-phosphatidyl-1D-myo-inositol (1-16:1, 2-18:1) [cell envelope] + phosphate [cell envelope] | several | - | INP53 [YOR109W] | -
PI 4,5-P2 phosphatase (1-16:1, 2-18:1), cell envelope (No2) | 2.5253e-05 prot_P50942 [cytoplasm] + pmet_r_3197 [cell envelope] → 1-phosphatidyl-1D-myo-inositol 4-phosphate (1-16:1, 2-18:1) [cell envelope] + phosphate [cell envelope] | several | - | INP52 [YNL106C] | -
PI 4,5-P2 phosphatase (1-16:1, 2-18:1), cell envelope (No3) | 2.5253e-05 prot_Q12271 [cytoplasm] + pmet_r_3197 [cell envelope] → 1-phosphatidyl-1D-myo-inositol 4-phosphate (1-16:1, 2-18:1) [cell envelope] + phosphate [cell envelope] | several | - | INP53 [YOR109W] | -
phosphatidylinositol 4-kinase (1-16:1, 2-18:1), cell envelope (No2) | 0.00010028 prot_P37297 [cytoplasm] + pmet_r_2825 [cell envelope] → H+ [cell envelope] + ADP [cell envelope] + 1-phosphatidyl-1D-myo-inositol 4-phosphate (1-16:1, 2-18:1) [cell envelope] | several | - | STT4 [YLR305C] | -
PI 3-P phosphatase (1-16:1, 2-18:1), cell envelope (No2) | 2.5253e-05 prot_Q12271 [cytoplasm] + pmet_r_3117 [cell envelope] → 1-phosphatidyl-1D-myo-inositol (1-16:1, 2-18:1) [cell envelope] + phosphate [cell envelope] | several | - | INP53 [YOR109W] | -
PI 3,5-P2 phosphatase (1-16:1, 2-18:1), cell envelope (No2) | 2.5253e-05 prot_Q12271 [cytoplasm] + pmet_r_3181 [cell envelope] → phosphate [cell envelope] + 1-phosphatidyl-1D-myo-inositol 3-phosphate (1-16:1, 2-18:1) [cell envelope] | several | - | INP53 [YOR109W] | -
PI 3,5-P2 phosphatase (1-18:0, 2-18:1), cell envelope (arm) | H2O + 1-phosphatidyl-1D-myo-inositol 3,5-bisphosphate (1-18:0, 2-18:1) → pmet_r_3182 | cell envelope | - | INP52 [YNL106C] or INP53 [YOR109W] | -
PI 3,5-P2 phosphatase (1-18:0, 2-18:1), cell envelope (No1) | 2.5253e-05 prot_P50942 [cytoplasm] + pmet_r_3182 [cell envelope] → phosphate [cell envelope] + 1-phosphatidyl-1D-myo-inositol 3-phosphate (1-18:0, 2-18:1) [cell envelope] | several | - | INP52 [YNL106C] | -
PI 3-P phosphatase (1-18:0, 2-18:1), cell envelope (arm) | H2O + 1-phosphatidyl-1D-myo-inositol 3-phosphate (1-18:0, 2-18:1) → pmet_r_3118 | cell envelope | - | INP52 [YNL106C] or INP53 [YOR109W] | -
PI 3-P phosphatase (1-18:0, 2-18:1), cell envelope (No1) | 2.5253e-05 prot_P50942 [cytoplasm] + pmet_r_3118 [cell envelope] → 1-phosphatidyl-1D-myo-inositol (1-18:0, 2-18:1) [cell envelope] + phosphate [cell envelope] | several | - | INP52 [YNL106C] | -
phosphatidylinositol 4-kinase (1-18:0, 2-18:1), cell envelope (arm) | ATP + 1-phosphatidyl-1D-myo-inositol (1-18:0, 2-18:1) → pmet_r_2826 | cell envelope | - | LSB6 [YJL100W] or STT4 [YLR305C] | -
phosphatidylinositol 4-kinase (1-18:0, 2-18:1), cell envelope (No1) | 0.00010028 prot_P42951 [cytoplasm] + pmet_r_2826 [cell envelope] → H+ [cell envelope] + ADP [cell envelope] + 1-phosphatidyl-1D-myo-inositol 4-phosphate (1-18:0, 2-18:1) [cell envelope] | several | - | LSB6 [YJL100W] | -
PI 4-P 5-kinase (1-18:0, 2-18:1), cell envelope (No1) | ATP [cell envelope] + 1-phosphatidyl-1D-myo-inositol 4-phosphate (1-18:0, 2-18:1) [cell envelope] + 0.00015525 prot_P38994 [cytoplasm] → H+ [cell envelope] + ADP [cell envelope] + 1-phosphatidyl-1D-myo-inositol 4,5-bisphosphate (1-18:0, 2-18:1) [cell envelope] | several | - | MSS4 [YDR208W] | -
PI 4,5-P2 phosphatase (1-18:0, 2-18:1), cell envelope (arm) | 1-phosphatidyl-1D-myo-inositol 4,5-bisphosphate (1-18:0, 2-18:1) + H2O → pmet_r_3198 | cell envelope | - | INP51 [YIL002C] or INP52 [YNL106C] or INP53 [YOR109W] | -
PI 4,5-P2 phosphatase (1-18:0, 2-18:1), cell envelope (No1) | 2.5253e-05 prot_P40559 [cytoplasm] + pmet_r_3198 [cell envelope] → 1-phosphatidyl-1D-myo-inositol 4-phosphate (1-18:0, 2-18:1) [cell envelope] + phosphate [cell envelope] | several | - | INP51 [YIL002C] | -
PI 4-P phosphatase (1-18:0, 2-18:1), cell envelope (arm) | 1-phosphatidyl-1D-myo-inositol 4-phosphate (1-18:0, 2-18:1) + H2O → pmet_r_3150 | cell envelope | - | INP52 [YNL106C] or INP53 [YOR109W] | -
PI 4-P phosphatase (1-18:0, 2-18:1), cell envelope (No1) | 2.5253e-05 prot_P50942 [cytoplasm] + pmet_r_3150 [cell envelope] → 1-phosphatidyl-1D-myo-inositol (1-18:0, 2-18:1) [cell envelope] + phosphate [cell envelope] | several | - | INP52 [YNL106C] | -
PI 4-P phosphatase (1-18:0, 2-18:1), cell envelope (No2) | 2.5253e-05 prot_Q12271 [cytoplasm] + pmet_r_3150 [cell envelope] → 1-phosphatidyl-1D-myo-inositol (1-18:0, 2-18:1) [cell envelope] + phosphate [cell envelope] | several | - | INP53 [YOR109W] | -
PI 4,5-P2 phosphatase (1-18:0, 2-18:1), cell envelope (No2) | 2.5253e-05 prot_P50942 [cytoplasm] + pmet_r_3198 [cell envelope] → 1-phosphatidyl-1D-myo-inositol 4-phosphate (1-18:0, 2-18:1) [cell envelope] + phosphate [cell envelope] | several | - | INP52 [YNL106C] | -
PI 4,5-P2 phosphatase (1-18:0, 2-18:1), cell envelope (No3) | 2.5253e-05 prot_Q12271 [cytoplasm] + pmet_r_3198 [cell envelope] → 1-phosphatidyl-1D-myo-inositol 4-phosphate (1-18:0, 2-18:1) [cell envelope] + phosphate [cell envelope] | several | - | INP53 [YOR109W] | -
phosphatidylinositol 4-kinase (1-18:0, 2-18:1), cell envelope (No2) | 0.00010028 prot_P37297 [cytoplasm] + pmet_r_2826 [cell envelope] → H+ [cell envelope] + ADP [cell envelope] + 1-phosphatidyl-1D-myo-inositol 4-phosphate (1-18:0, 2-18:1) [cell envelope] | several | - | STT4 [YLR305C] | -
PI 3-P phosphatase (1-18:0, 2-18:1), cell envelope (No2) | 2.5253e-05 prot_Q12271 [cytoplasm] + pmet_r_3118 [cell envelope] → 1-phosphatidyl-1D-myo-inositol (1-18:0, 2-18:1) [cell envelope] + phosphate [cell envelope] | several | - | INP53 [YOR109W] | -
PI 3,5-P2 phosphatase (1-18:0, 2-18:1), cell envelope (No2) | 2.5253e-05 prot_Q12271 [cytoplasm] + pmet_r_3182 [cell envelope] → phosphate [cell envelope] + 1-phosphatidyl-1D-myo-inositol 3-phosphate (1-18:0, 2-18:1) [cell envelope] | several | - | INP53 [YOR109W] | -
PI 3,5-P2 phosphatase (1-18:1, 2-18:1), cell envelope (arm) | H2O + 1-phosphatidyl-1D-myo-inositol 3,5-bisphosphate (1-18:1, 2-18:1) → pmet_r_3183 | cell envelope | - | INP52 [YNL106C] or INP53 [YOR109W] | -
PI 3,5-P2 phosphatase (1-18:1, 2-18:1), cell envelope (No1) | 2.5253e-05 prot_P50942 [cytoplasm] + pmet_r_3183 [cell envelope] → phosphate [cell envelope] + 1-phosphatidyl-1D-myo-inositol 3-phosphate (1-18:1, 2-18:1) [cell envelope] | several | - | INP52 [YNL106C] | -
PI 3-P phosphatase (1-18:1, 2-18:1), cell envelope (arm) | H2O + 1-phosphatidyl-1D-myo-inositol 3-phosphate (1-18:1, 2-18:1) → pmet_r_3119 | cell envelope | - | INP52 [YNL106C] or INP53 [YOR109W] | -
PI 3-P phosphatase (1-18:1, 2-18:1), cell envelope (No1) | 2.5253e-05 prot_P50942 [cytoplasm] + pmet_r_3119 [cell envelope] → 1-phosphatidyl-1D-myo-inositol (1-18:1, 2-18:1) [cell envelope] + phosphate [cell envelope] | several | - | INP52 [YNL106C] | -
phosphatidylinositol 4-kinase (1-18:1, 2-18:1), cell envelope (arm) | ATP + 1-phosphatidyl-1D-myo-inositol (1-18:1, 2-18:1) → pmet_r_2827 | cell envelope | - | LSB6 [YJL100W] or STT4 [YLR305C] | -
phosphatidylinositol 4-kinase (1-18:1, 2-18:1), cell envelope (No1) | 0.00010028 prot_P42951 [cytoplasm] + pmet_r_2827 [cell envelope] → H+ [cell envelope] + ADP [cell envelope] + 1-phosphatidyl-1D-myo-inositol 4-phosphate (1-18:1, 2-18:1) [cell envelope] | several | - | LSB6 [YJL100W] | -
PI 4-P 5-kinase (1-18:1, 2-18:1), cell envelope (No1) | ATP [cell envelope] + 1-phosphatidyl-1D-myo-inositol 4-phosphate (1-18:1, 2-18:1) [cell envelope] + 0.00015525 prot_P38994 [cytoplasm] → H+ [cell envelope] + ADP [cell envelope] + 1-phosphatidyl-1D-myo-inositol 4,5-bisphosphate (1-18:1, 2-18:1) [cell envelope] | several | - | MSS4 [YDR208W] | -
PI 4,5-P2 phosphatase (1-18:1, 2-18:1), cell envelope (arm) | 1-phosphatidyl-1D-myo-inositol 4,5-bisphosphate (1-18:1, 2-18:1) + H2O → pmet_r_3199 | cell envelope | - | INP51 [YIL002C] or INP52 [YNL106C] or INP53 [YOR109W] | -
PI 4,5-P2 phosphatase (1-18:1, 2-18:1), cell envelope (No1) | 2.5253e-05 prot_P40559 [cytoplasm] + pmet_r_3199 [cell envelope] → 1-phosphatidyl-1D-myo-inositol 4-phosphate (1-18:1, 2-18:1) [cell envelope] + phosphate [cell envelope] | several | - | INP51 [YIL002C] | -
PI 4-P phosphatase (1-18:1, 2-18:1), cell envelope (arm) | 1-phosphatidyl-1D-myo-inositol 4-phosphate (1-18:1, 2-18:1) + H2O → pmet_r_3151 | cell envelope | - | INP52 [YNL106C] or INP53 [YOR109W] | -
PI 4-P phosphatase (1-18:1, 2-18:1), cell envelope (No1) | 2.5253e-05 prot_P50942 [cytoplasm] + pmet_r_3151 [cell envelope] → 1-phosphatidyl-1D-myo-inositol (1-18:1, 2-18:1) [cell envelope] + phosphate [cell envelope] | several | - | INP52 [YNL106C] | -
PI 4-P phosphatase (1-18:1, 2-18:1), cell envelope (No2) | 2.5253e-05 prot_Q12271 [cytoplasm] + pmet_r_3151 [cell envelope] → 1-phosphatidyl-1D-myo-inositol (1-18:1, 2-18:1) [cell envelope] + phosphate [cell envelope] | several | - | INP53 [YOR109W] | -
PI 4,5-P2 phosphatase (1-18:1, 2-18:1), cell envelope (No2) | 2.5253e-05 prot_P50942 [cytoplasm] + pmet_r_3199 [cell envelope] → 1-phosphatidyl-1D-myo-inositol 4-phosphate (1-18:1, 2-18:1) [cell envelope] + phosphate [cell envelope] | several | - | INP52 [YNL106C] | -
PI 4,5-P2 phosphatase (1-18:1, 2-18:1), cell envelope (No3) | 2.5253e-05 prot_Q12271 [cytoplasm] + pmet_r_3199 [cell envelope] → 1-phosphatidyl-1D-myo-inositol 4-phosphate (1-18:1, 2-18:1) [cell envelope] + phosphate [cell envelope] | several | - | INP53 [YOR109W] | -
phosphatidylinositol 4-kinase (1-18:1, 2-18:1), cell envelope (No2) | 0.00010028 prot_P37297 [cytoplasm] + pmet_r_2827 [cell envelope] → H+ [cell envelope] + ADP [cell envelope] + 1-phosphatidyl-1D-myo-inositol 4-phosphate (1-18:1, 2-18:1) [cell envelope] | several | - | STT4 [YLR305C] | -
PI 3-P phosphatase (1-18:1, 2-18:1), cell envelope (No2) | 2.5253e-05 prot_Q12271 [cytoplasm] + pmet_r_3119 [cell envelope] → 1-phosphatidyl-1D-myo-inositol (1-18:1, 2-18:1) [cell envelope] + phosphate [cell envelope] | several | - | INP53 [YOR109W] | -
PI 3,5-P2 phosphatase (1-18:1, 2-18:1), cell envelope (No2) | 2.5253e-05 prot_Q12271 [cytoplasm] + pmet_r_3183 [cell envelope] → phosphate [cell envelope] + 1-phosphatidyl-1D-myo-inositol 3-phosphate (1-18:1, 2-18:1) [cell envelope] | several | - | INP53 [YOR109W] | -
PI 3,5-P2 phosphatase (1-16:0, 2-16:1), cytoplasm (arm) | H2O + 1-phosphatidyl-1D-myo-inositol 3,5-bisphosphate (1-16:0, 2-16:1) → pmet_r_3184 | cytoplasm | - | INP52 [YNL106C] or INP53 [YOR109W] | -
PI 3,5-P2 phosphatase (1-16:0, 2-16:1), cytoplasm (No1) | 2.5253e-05 prot_P50942 + pmet_r_3184 → phosphate + 1-phosphatidyl-1D-myo-inositol 3-phosphate (1-16:0, 2-16:1) | cytoplasm | - | INP52 [YNL106C] | -
PI 3-P phosphatase (1-16:0, 2-16:1), cytoplasm (arm) | H2O + 1-phosphatidyl-1D-myo-inositol 3-phosphate (1-16:0, 2-16:1) → pmet_r_3120 | cytoplasm | - | YMR1 [YJR110W] or INP52 [YNL106C] or INP53 [YOR109W] | -
PI 3-P phosphatase (1-16:0, 2-16:1), cytoplasm (No1) | pmet_r_3120 + 3.3347e-07 prot_P47147 → phosphate + 1-phosphatidyl-1D-myo-inositol (1-16:0, 2-16:1) | cytoplasm | - | YMR1 [YJR110W] | -
PI 3-P phosphatase (1-16:0, 2-16:1), cytoplasm (No2) | 2.5253e-05 prot_P50942 + pmet_r_3120 → phosphate + 1-phosphatidyl-1D-myo-inositol (1-16:0, 2-16:1) | cytoplasm | - | INP52 [YNL106C] | -
PI 3-P phosphatase (1-16:0, 2-16:1), cytoplasm (No3) | 2.5253e-05 prot_Q12271 + pmet_r_3120 → phosphate + 1-phosphatidyl-1D-myo-inositol (1-16:0, 2-16:1) | cytoplasm | - | INP53 [YOR109W] | -
PI 3,5-P2 phosphatase (1-16:0, 2-16:1), cytoplasm (No2) | 2.5253e-05 prot_Q12271 + pmet_r_3184 → phosphate + 1-phosphatidyl-1D-myo-inositol 3-phosphate (1-16:0, 2-16:1) | cytoplasm | - | INP53 [YOR109W] | -
PI 3,5-P2 phosphatase (1-16:1, 2-16:1), cytoplasm (arm) | H2O + 1-phosphatidyl-1D-myo-inositol 3,5-bisphosphate (1-16:1, 2-16:1) → pmet_r_3185 | cytoplasm | - | INP52 [YNL106C] or INP53 [YOR109W] | -
PI 3,5-P2 phosphatase (1-16:1, 2-16:1), cytoplasm (No1) | 2.5253e-05 prot_P50942 + pmet_r_3185 → phosphate + 1-phosphatidyl-1D-myo-inositol 3-phosphate (1-16:1, 2-16:1) | cytoplasm | - | INP52 [YNL106C] | -
PI 3-P phosphatase (1-16:1, 2-16:1), cytoplasm (arm) | H2O + 1-phosphatidyl-1D-myo-inositol 3-phosphate (1-16:1, 2-16:1) → pmet_r_3121 | cytoplasm | - | YMR1 [YJR110W] or INP52 [YNL106C] or INP53 [YOR109W] | -
PI 3-P phosphatase (1-16:1, 2-16:1), cytoplasm (No1) | 3.3347e-07 prot_P47147 + pmet_r_3121 → phosphate + 1-phosphatidyl-1D-myo-inositol (1-16:1, 2-16:1) | cytoplasm | - | YMR1 [YJR110W] | -
PI 3-P phosphatase (1-16:1, 2-16:1), cytoplasm (No2) | 2.5253e-05 prot_P50942 + pmet_r_3121 → phosphate + 1-phosphatidyl-1D-myo-inositol (1-16:1, 2-16:1) | cytoplasm | - | INP52 [YNL106C] | -
PI 3-P phosphatase (1-16:1, 2-16:1), cytoplasm (No3) | 2.5253e-05 prot_Q12271 + pmet_r_3121 → phosphate + 1-phosphatidyl-1D-myo-inositol (1-16:1, 2-16:1) | cytoplasm | - | INP53 [YOR109W] | -
PI 3,5-P2 phosphatase (1-16:1, 2-16:1), cytoplasm (No2) | 2.5253e-05 prot_Q12271 + pmet_r_3185 → phosphate + 1-phosphatidyl-1D-myo-inositol 3-phosphate (1-16:1, 2-16:1) | cytoplasm | - | INP53 [YOR109W] | -
PI 3,5-P2 phosphatase (1-18:0, 2-16:1), cytoplasm (arm) | H2O + 1-phosphatidyl-1D-myo-inositol 3,5-bisphosphate (1-18:0, 2-16:1) → pmet_r_3186 | cytoplasm | - | INP52 [YNL106C] or INP53 [YOR109W] | -
PI 3,5-P2 phosphatase (1-18:0, 2-16:1), cytoplasm (No1) | 2.5253e-05 prot_P50942 + pmet_r_3186 → phosphate + 1-phosphatidyl-1D-myo-inositol 3-phosphate (1-18:0, 2-16:1) | cytoplasm | - | INP52 [YNL106C] | -
PI 3-P phosphatase (1-18:0, 2-16:1), cytoplasm (arm) | H2O + 1-phosphatidyl-1D-myo-inositol 3-phosphate (1-18:0, 2-16:1) → pmet_r_3122 | cytoplasm | - | YMR1 [YJR110W] or INP52 [YNL106C] or INP53 [YOR109W] | -
PI 3-P phosphatase (1-18:0, 2-16:1), cytoplasm (No1) | 3.3347e-07 prot_P47147 + pmet_r_3122 → phosphate + 1-phosphatidyl-1D-myo-inositol (1-18:0, 2-16:1) | cytoplasm | - | YMR1 [YJR110W] | -
PI 3-P phosphatase (1-18:0, 2-16:1), cytoplasm (No2) | 2.5253e-05 prot_P50942 + pmet_r_3122 → phosphate + 1-phosphatidyl-1D-myo-inositol (1-18:0, 2-16:1) | cytoplasm | - | INP52 [YNL106C] | -
PI 3-P phosphatase (1-18:0, 2-16:1), cytoplasm (No3) | 2.5253e-05 prot_Q12271 + pmet_r_3122 → phosphate + 1-phosphatidyl-1D-myo-inositol (1-18:0, 2-16:1) | cytoplasm | - | INP53 [YOR109W] | -
PI 3,5-P2 phosphatase (1-18:0, 2-16:1), cytoplasm (No2) | 2.5253e-05 prot_Q12271 + pmet_r_3186 → phosphate + 1-phosphatidyl-1D-myo-inositol 3-phosphate (1-18:0, 2-16:1) | cytoplasm | - | INP53 [YOR109W] | -
PI 3,5-P2 phosphatase (1-18:1, 2-16:1), cytoplasm (arm) | H2O + 1-phosphatidyl-1D-myo-inositol 3,5-bisphosphate (1-18:1, 2-16:1) → pmet_r_3187 | cytoplasm | - | INP52 [YNL106C] or INP53 [YOR109W] | -
PI 3,5-P2 phosphatase (1-18:1, 2-16:1), cytoplasm (No1) | 2.5253e-05 prot_P50942 + pmet_r_3187 → phosphate + 1-phosphatidyl-1D-myo-inositol 3-phosphate (1-18:1, 2-16:1) | cytoplasm | - | INP52 [YNL106C] | -
PI 3-P phosphatase (1-18:1, 2-16:1), cytoplasm (arm) | H2O + 1-phosphatidyl-1D-myo-inositol 3-phosphate (1-18:1, 2-16:1) → pmet_r_3123 | cytoplasm | - | YMR1 [YJR110W] or INP52 [YNL106C] or INP53 [YOR109W] | -
PI 3-P phosphatase (1-18:1, 2-16:1), cytoplasm (No1) | 3.3347e-07 prot_P47147 + pmet_r_3123 → phosphate + 1-phosphatidyl-1D-myo-inositol (1-18:1, 2-16:1) | cytoplasm | - | YMR1 [YJR110W] | -
PI 3-P phosphatase (1-18:1, 2-16:1), cytoplasm (No2) | 2.5253e-05 prot_P50942 + pmet_r_3123 → phosphate + 1-phosphatidyl-1D-myo-inositol (1-18:1, 2-16:1) | cytoplasm | - | INP52 [YNL106C] | -
PI 3-P phosphatase (1-18:1, 2-16:1), cytoplasm (No3) | 2.5253e-05 prot_Q12271 + pmet_r_3123 → phosphate + 1-phosphatidyl-1D-myo-inositol (1-18:1, 2-16:1) | cytoplasm | - | INP53 [YOR109W] | -
PI 3,5-P2 phosphatase (1-18:1, 2-16:1), cytoplasm (No2) | 2.5253e-05 prot_Q12271 + pmet_r_3187 → phosphate + 1-phosphatidyl-1D-myo-inositol 3-phosphate (1-18:1, 2-16:1) | cytoplasm | - | INP53 [YOR109W] | -
PI 3,5-P2 phosphatase (1-16:0, 2-18:1), cytoplasm (arm) | H2O + 1-phosphatidyl-1D-myo-inositol 3,5-bisphosphate (1-16:0, 2-18:1) → pmet_r_3188 | cytoplasm | - | INP52 [YNL106C] or INP53 [YOR109W] | -
PI 3,5-P2 phosphatase (1-16:0, 2-18:1), cytoplasm (No1) | 2.5253e-05 prot_P50942 + pmet_r_3188 → phosphate + 1-phosphatidyl-1D-myo-inositol 3-phosphate (1-16:0, 2-18:1) | cytoplasm | - | INP52 [YNL106C] | -